Phosphatidylcholine Biosynthesis PC(22:1(13Z)/20:0) (SMP0166643, PW168312)

Organism: Rattus norvegicus
Category: Metabolite Pathway / Metabolic
Propagated by homology from PW015707

Summary:
Phosphatidylcholines (PC) are a class of phospholipids that incorporate a phosphocholine headgroup into a diacylglycerol backbone. They are the most abundant phospholipid in eukaryotic cell membranes and has both structural and signalling roles. In eukaryotes, there exist two phosphatidylcholine biosynthesis pathways: the Kennedy pathway and the methylation pathway. The Kennedy pathway begins with the direct phosphorylation of free choline into phosphocholine followed by conversion into CDP-choline and subsequently phosphatidylcholine. It is the major synthesis route in animals. The methylation pathway involves the 3 successive methylations of phosphatidylethanolamine to form phosphatidylcholine. The first reaction of the Kennedy pathway involves the cytosol-localized enzyme choline/ethanolamine kinase catalyzing the conversion of choline into phosphocholine. Second, choline-phosphate cytidylyltransferase, localized to the endoplasmic reticulum membrane, catalyzes the conversion of phosphocholine to CDP-choline. Last, choline/ethanolaminephosphotransferase catalyzes phosphatidylcholine biosynthesis from CDP-choline. It requires either magnesium or manganese ions as cofactors. A parallel Kennedy pathway forms phosphatidylethanolamine from ethanolamine - the only difference being a different enzyme, ethanolamine-phosphate cytidylyltransferase, catalyzing the second step. Phosphatidylethanolamine is also synthesized from phosphatidylserine in the mitochondrial membrane by phosphatidylserine decarboxylase. Phosphatidylethanolamine funnels into the methylation pathway in which phosphatidylethanolamine N-methyltransferase (PEMT) then catalyzes three sequential N-methylation steps to convert phosphatidylethanolamine to phosphatidylcholine. PEMT uses S-adenosyl-L-methionine as a methyl donor.

Reactions among these elements:
1. Ethanolamine + Adenosine triphosphate => O-Phosphoethanolamine + Adenosine diphosphate + Hydrogen Ion; enzyme: Choline/ethanolamine kinase (Chka)
2. Cytidine triphosphate + O-Phosphoethanolamine => Pyrophosphate + CDP-ethanolamine; enzyme: Ethanolamine-phosphate cytidylyltransferase (Pcyt2)
3. CDP-ethanolamine + DG(22:1(13Z)/20:0/0:0) => Cytidine monophosphate + PE(22:1(13Z)/20:0); enzyme: Choline/ethanolaminephosphotransferase
4. S-Adenosylmethionine + PE(22:1(13Z)/20:0) => S-Adenosylhomocysteine + PE-NMe(22:1(13Z)/20:0); enzyme: Phosphatidylethanolamine N-methyltransferase
5. PE-NMe(22:1(13Z)/20:0) + S-Adenosylmethionine => PE-NMe2(22:1(13Z)/20:0) + S-Adenosylhomocysteine; enzyme: Phosphatidylethanolamine N-methyltransferase
6. S-Adenosylmethionine + PE-NMe2(22:1(13Z)/20:0) => S-Adenosylhomocysteine + PC(22:1(13Z)/20:0); enzyme: Phosphatidylethanolamine N-methyltransferase
7. Choline + Adenosine triphosphate => Phosphorylcholine + Adenosine diphosphate; enzyme: Choline/ethanolamine kinase (Chka)
8. Phosphorylcholine + Cytidine triphosphate + Hydrogen Ion => CDP-Choline + Pyrophosphate; enzyme: Choline-phosphate cytidylyltransferase (Pcyt1a)
9. CDP-Choline + DG(22:1(13Z)/20:0/0:0) => Cytidine monophosphate + Hydrogen Ion + PC(22:1(13Z)/20:0); enzyme: Choline/ethanolaminephosphotransferase
10. Phosphorylcholine => CDP-Choline; enzyme: Choline-phosphate cytidylyltransferase A (Pcyt2)
11. PS(22:1(13Z)/20:0) => PE(22:1(13Z)/20:0) + Carbon dioxide; enzyme: Phosphatidylserine decarboxylase

Proteins:
Ethanolamine-phosphate cytidylyltransferase (Pcyt2, Q6AZ30); Ethanolamine-phosphate cytidylyltransferase (Pcyt2, O88637); Phosphatidylethanolamine N-methyltransferase (Pemt, Q08388); Phosphatidylethanolamine N-methyltransferase (Pemt, Q5BK89); Choline-phosphate cytidylyltransferase; Choline/ethanolamine kinase; Choline/EthanolaminePhosphoTransferase

Genes in the diagram:
Pcyt1b, Etnk2, Selenoi, Pisd

Metabolites:
Adenosine diphosphate; Adenosine triphosphate; Carbon dioxide; CDP-Choline; CDP-ethanolamine; Choline; Cytidine monophosphate; Cytidine triphosphate; DG(22:1(13Z)/20:0/0:0); Ethanolamine; Hydrogen Ion; O-Phosphoethanolamine; PC(22:1(13Z)/20:0); PE(22:1(13Z)/20:0); PE-NMe(22:1(13Z)/20:0); PE-NMe2(22:1(13Z)/20:0); Phosphorylcholine; PS(22:1(13Z)/20:0); Pyrophosphate; S-Adenosylhomocysteine; S-Adenosylmethionine

References:
PMID 10493918, PMID 15489334, PMID 22673903, PMID 15057822, PMID 15632090